658661.0 (lanl/friendlyNets): Ubiquinone and other terpenoid-quinone biosynthesis
Organism: Parabacteroides sp. D25
13 reactions and 11 genes.
The model file names no subsystems; reactions are grouped by the subsystem or pathway that their identifiers have in BiGG, VMH, KEGG or MetaCyc, so a group may be only a fragment of its pathway.

- 2-Oxoglutarate + L-Tyrosine ⇌ L-Glutamate + p-hydroxyphenylpyruvate in the cytosol. L-Tyrosine:2-oxoglutarate aminotransferase (EC 2.6.1.1, 2.6.1.5, 2.6.1.57), encoded by EKN28576.1 or EKN28576.1 or EKN31931.1 or EKN25441.1 or EKN28576.1 or EKN32492.1.
- O2 + p-hydroxyphenylpyruvate → Homogentisate + CO2 in the cytosol. 4-Hydroxyphenylpyruvate:oxygen oxidoreductase (hydroxylating,decarboxylating) (EC 1.13.11.27), encoded by EKN25621.1.
- Chorismate ⇌ Isochorismate in the cytosol. Chorismate hydroxymutase (EC 5.4.4.2, 5.4.99.6), encoded by EKN29168.1 or EKN29168.1.
- Isochorismate + 2-Oxoglutarate + H+ → 2-Succinyl-5-enolpyruvyl-6-hydroxy-3-cyclohexene-1-carboxylate + CO2 in the cytosol. 2-succinyl-5-enolpyruvyl-6-hydroxy-3-cyclohexene-1-carboxylate synthase (EC 2.2.1.9), encoded by EKN29169.1.
- 2-Succinyl-5-enolpyruvyl-6-hydroxy-3-cyclohexene-1-carboxylate → Pyruvate + SHCHC in the cytosol. 2-succinyl-6-hydroxy-2,4-cyclohexadiene-1-carboxylate synthase (EC 4.2.99.20), no gene assigned.
- SHCHC → H2O + Succinylbenzoate in the cytosol. (1R,6R)-6-hydroxy-2-succinylcyclohexa-2,4-diene-1-carboxylate hydrolyase (2-succinylbenzoate-forming) (EC 4.2.1.113), encoded by EKN29171.1.
- Succinylbenzoate + ATP + CoA → PPi + AMP + H+ + Succinylbenzoyl-CoA in the cytosol. O-Succinylbenzoate:CoA ligase (AMP-forming) (EC 6.2.1.26), encoded by EKN29172.1.
- H+ + Succinylbenzoyl-CoA → 1,4-Dihydroxy-2-naphthoyl-CoA + H2O in the cytosol. 4-(2-carboxyphenyl)-4-oxobutanoyl-CoA dehydratase (cyclizing) (EC 4.1.3.36), encoded by EKN29170.1.
- Chorismate → 4-Hydroxybenzoate + Pyruvate in the cytosol. chorismate pyruvate-lyase (4-hydroxybenzoate-forming) (EC 4.1.3.40), no gene assigned.
- 4-Hydroxybenzoate + Farnesylfarnesylgeraniol → 3-Octaprenyl-4-hydroxybenzoate + PPi + H+ in the cytosol. all-trans-octaprenyl-diphosphate:4-hydroxybenzoate 3-octaprenyltransferase (EC 2.5.1.-, 2.5.1.39), no gene assigned.
- 2-Octaprenyl-6-methoxyphenol + NADPH + O2 → H2O + NADP + H+ + 2-Octaprenyl-6-methoxy-1,4-benzoquinone in the cytosol. rxn03396 (EC 1.14.13.-), no gene assigned.
- 2-Octaprenyl-6-methoxy-1,4-benzoquinone + S-Adenosyl-L-methionine → 2-Octaprenyl-3-methyl-6-methoxy-1,4-benzoquinone + S-Adenosyl-homocysteine + H+ in the cytosol. rxn03397_c0 (EC 2.1.1.201), encoded by EKN30459.1.
- NADPH + O2 + H+ + 2-Octaprenyl-3-methyl-6-methoxy-1,4-benzoquinone → 2-Octaprenyl-3-methyl-5-hydroxy-6-methoxy-1,4-benzoquinone + H2O + NADP in the cytosol. 2-Octaprenyl-3-methyl-6-methoxy-1,4-benzoquinone ,NADPH2:oxygen oxidoreductase (EC 1.14.13.-), no gene assigned.